One subsystem of 665950.0 (lanl/friendlyNets), a genome-scale metabolic model of Lachnospiraceae bacterium 3_1_46FAA: 10 reactions and 10 genes.
The model file names no subsystems; reactions are grouped by the subsystem or pathway that their identifiers have in BiGG, VMH, KEGG or MetaCyc, so a group may be only a fragment of its pathway.

1. acetyl-CoA:3-methyl-2-oxobutanoate C-acetyltransferase (thioester-hydrolysing, carboxymethyl-forming), EC 2.3.3.13, 4.1.3.12
   H2O + Acetyl-CoA + 3-Methyl-2-oxobutanoate => 2-Isopropylmalate + CoA + H+  (cytosol)
   Genes: EGG84584.1

2. 2-Isopropylmalate hydro-lyase, EC 4.2.1.33
   2-Isopropylmalate <=> H2O + 2-Isopropylmaleate  (cytosol)
   Genes: EGG81027.1 or EGG81026.1 or (EGG81026.1 and EGG81027.1)

3. 3-Isopropylmalate hydro-lyase, EC 4.2.1.33
   3-Isopropylmalate <=> 2-Isopropylmaleate + H2O  (cytosol)
   Genes: EGG81027.1 or EGG81026.1 or (EGG81026.1 and EGG81027.1)

4. (R)-2,3-Dihydroxy-3-methylpentanoate:NADP+ oxidoreductase (isomerizing), EC 1.1.1.86
   2,3-Dihydroxy-3-methylvalerate + NADP <=> (R)-3-Hydroxy-3-methyl-2-oxopentanoate + NADPH + H+  (cytosol)
   Genes: EGG84459.1

5. 3-Isopropylmalate:NAD+ oxidoreductase, EC 1.1.1.85
   NAD + 3-Isopropylmalate <=> 2-isopropyl-3-oxosuccinate + NADH + H+  (cytosol)
   Genes: EGG84306.1

6. 2-Oxo-4-methyl-3-carboxypentanoate decarboxylation
   H+ + 2-isopropyl-3-oxosuccinate => CO2 + 4MOP  (cytosol)

7. (R)-2,3-Dihydroxy-3-methylpentanoate hydro-lyase, EC 4.2.1.9
   2,3-Dihydroxy-3-methylvalerate => H2O + 3MOP  (cytosol)
   Genes: EGG84307.1

8. (2R,3S)-3-methylmalate:NAD+ oxidoreductase, EC 1.1.1.85
   NADH + CO2 + 2-Oxobutyrate <=> D-erythro-3-Methylmalate + NAD  (cytosol)
   Genes: EGG84306.1

9. (R)-2,3-Dihydroxy-3-methylbutanoate:NADP+ oxidoreductase (isomerizing), EC 1.1.1.86
   NADP + 2,3-Dihydroxy-isovalerate <=> 2-Oxo-3-hydroxyisovalerate + NADPH + H+  (cytosol)
   Genes: EGG84459.1

10. pyruvate:2-oxobutanoate acetaldehydetransferase (decarboxylating), EC 2.2.1.6
   Pyruvate + H+ + 2-Oxobutyrate => 2-Aceto-2-hydroxybutanoate + CO2  (cytosol)
   Genes: EGG84308.1 or EGG80771.1 or EGG80770.1 or EGG84458.1

Subsystem: Valine, leucine and isoleucine biosynthesis